One subsystem of AGORA2 Escherichia coli KTE160, a genome-scale metabolic model of Escherichia coli KTE160, version 2.01: 29 reactions and 32 genes.

reaction | equation | compartment | EC | gene rule | PMID
4-amino-4-deoxychorismate synthase | chorismate + L-glutamine => 4-amino-4-deoxychorismate + L-glutamate | cytosol | 2.6.1.85 | 1169395.3.1853_22.peg or 1169395.3.3533_21.peg | -
4-aminobenzoate synthase | 4-amino-4-deoxychorismate => 4-Aminobenzoate + H+ + Pyruvate | cytosol | 4.1.3.38 | 1169395.3.1158.peg | -
dihydropteroate synthase | 2-Amino-4-hydroxy-6-hydroxymethyl-7,8-dihydropteridine + 4-Aminobenzoate => Dihydropteroate + H2O | cytosol | 2.5.1.15 | (WKE_RS07055 or WP_000764731.1) or WP_000445243.1 | -
dihydrofolate synthase | ATP + Dihydropteroate + L-glutamate => ADP + 7,8-Dihydrofolate + H+ + phosphate | cytosol | 6.3.2.12 | 1169395.3.2486_11_19.peg | -
dihydrofolate reductase | 7,8-Dihydrofolate + NADP+ <=> Folate + NADPH | cytosol | 1.5.1.3 | WKE_RS15140 or (WKE_RS22175 or WP_000624375.1) | -
Dihydrofolate Reductase | 7,8-Dihydrofolate + H+ + NADPH <=> NADP+ + 5,6,7,8-Tetrahydrofolate | cytosol | 1.5.1.3 | 1169395.3.141_12.peg | -
5-Formyltetrahydrofolate:L-glutamate N-formiminotransferase | 5-formyltetrahydrofolate(2-) + L-glutamate <=> H+ + N-Formyl-L-glutamate + 5,6,7,8-Tetrahydrofolate | cytosol | - | WKE_RS06545 or WP_000004425.1 | -
TetrahydrofolateL-glutamate gamma-ligase (ADP-forming) | ATP + L-glutamate + 5,6,7,8-Tetrahydrofolate => ADP + H+ + phosphate + Tetrahydrofolyl-[Glu](2) | cytosol | 6.3.2.17 | 1169395.3.2486_11_19.peg | -
Glutamate formiminotransferase (EC 2.1.2.5) @ Glutamate formyltransferase | 5-Formiminotetrahydrofolate + L-glutamate <=> N-Formimidoyl-L-glutamate + H+ + 5,6,7,8-Tetrahydrofolate | cytosol | 2.1.2.5 | WP_000004425.1 or WKE_RS06545 | -
Glycine Cleavage System | Glycine + NAD+ + 5,6,7,8-Tetrahydrofolate => CO2 + 5,10-Methylenetetrahydrofolate + NADH + Ammonium | cytosol | 2.1.2.10 | WP_001028626.1 or WKE_RS10455 | -
methylenetetrahydrofolate reductase NADPH2 | 5-Methyltetrahydrofolate + NADP+ <=> 2 H+ + 5,10-Methylenetetrahydrofolate + NADPH | cytosol | 1.5.1.20 | WP_000007515.1 or WKE_RS02905 | -
Methylenetetrahydrofolate Dehydrogenase (NADP) | 5,10-Methylenetetrahydrofolate + NADP+ <=> 5,10-Methenyltetrahydrofolate + NADPH | cytosol | 1.5.1.5 | WKE_RS20055 and WKE_RS20055 | -
aminomethyltransferase | 5-formyltetrahydrofolate(2-) + H+ <=> H2O + 5,10-Methenyltetrahydrofolate | cytosol | - | WKE_RS10455 or WP_001028626.1 | -
Methenyltetrahydrofolate Cyclohydrolase | H2O + 5,10-Methenyltetrahydrofolate <=> 10-Formyltetrahydrofolate + H+ | cytosol | 3.5.4.9 | WKE_RS20055 and WKE_RS20055 | -
Folylpolyglutamate Synthetase (10Fthf) | 10-Formyltetrahydrofolate + ATP + 4 L-glutamate => 10-formyltetrahydrofolate-[Glu](5) + ADP + 3 H2O + H+ + phosphate | cytosol | 6.3.2.17 | WKE_RS11220 and WKE_RS11220 | -
formyltetrahydrofolate deformylase | 10-Formyltetrahydrofolate + H2O => Formate + H+ + 5,6,7,8-Tetrahydrofolate | cytosol | 3.5.1.10 | WKE_RS16665 or WP_000555849.1 | -
rxn03005 | N2-Formyl-N1-(5-phospho-D-ribosyl)glycinamide + 2 H+ + 5,6,7,8-Tetrahydrofolate <=> N1-(5-Phospho-D-ribosyl)glycinamide + H2O + 5,10-Methenyltetrahydrofolate | cytosol | - | WP_001028626.1 or WKE_RS10455 | -
dihydropteroate synthase | 2-Amino-4-hydroxy-6-hydroxymethyl-7,8-dihydropteridine diphosphate + 4-Aminobenzoate => Dihydropteroate + Diphosphate | cytosol | 2.5.1.15 | 1169395.3.3352.peg | -
alkaline phosphatase (Dihydroneopterin) | 7,8-dihydroneopterin 3-triphosphate(4-) + 3 H2O => Dihydroneopterin + 2 H+ + 3 phosphate | cytosol | 3.1.3.1 | WKE_RS20735 or WP_001304842.1 | -
dihydroneopterin aldolase | Dihydroneopterin => 2-Amino-4-hydroxy-6-hydroxymethyl-7,8-dihydropteridine + glycolaldehyde | cytosol | 4.1.2.25 | 1169395.3.3219_7.peg | -
2-amino-4-hydroxy-6-hydroxymethyldihydropteridine diphosphokinase | 2-Amino-4-hydroxy-6-hydroxymethyl-7,8-dihydropteridine + ATP => 2-Amino-4-hydroxy-6-hydroxymethyl-7,8-dihydropteridine diphosphate + AMP + H+ | cytosol | 2.7.6.3 | 1169395.3.245.peg | -
Meso-diaminopimelate D-dehydrogenase | meso-2,6-Diaminoheptanedioate + H2O + NADP+ <=> H+ + L-2-Amino-6-oxopimelate + NADPH + Ammonium | cytosol | 1.4.1.16 | 1169395.3.2971.peg | -
Dihydroneopterin triphosphate pyrophosphatase | 7,8-dihydroneopterin 3-triphosphate(4-) + H2O => Dihydroneopterin monophosphate + H+ + Diphosphate | cytosol | 3.6.1.- | - | -
Dihydroneopterin monophosphate dephosphorylase | Dihydroneopterin monophosphate + H2O => Dihydroneopterin + phosphate | cytosol | 3.6.1.- | - | -
5-Formethyltetrahydrofolate Cyclo-Ligase | 5-formyltetrahydrofolate(2-) + ATP => ADP + 5,10-Methenyltetrahydrofolate + phosphate | cytosol | 6.3.3.2 | WP_000192752.1 or WKE_RS08610 | -
GTP 7, 8-8, 9-Dihydrolase | GTP + H2O => Formamidopyrimidine nucleoside triphosphate | cytosol | 3.5.4.16 | WKE_RS12080 or (WP_001065677.1 or WKE_RS04310) | -
Formamidopyrimidine Nucleoside Triphosphate 7, 8-8, 9-Dihydrolase | Formamidopyrimidine nucleoside triphosphate + H2O => 2,5-Diaminopyrimidine nucleoside triphosphate + Formate + H+ | cytosol | 3.5.4.16 | WKE_RS12080 or (WP_001065677.1 or WKE_RS04310) | -
GTP 7, 8-8, 9-Dihydrolase | 2,5-Diaminopyrimidine nucleoside triphosphate => 2,5-Diamino-6-(5-triphosphoryl-3,4-trihydroxy-2-oxopentyl)- amino-4-oxopyrimidine | cytosol | 3.5.4.16 | WKE_RS12080 or (WP_001065677.1 or WKE_RS04310) | -
2-Amino-4-Hydroxy-6- (Erythro-1, 2, 3-Trihydroxypropyl) Dihydropteridine Triphosphate 7, 8-8, 9-Dihydrolase | 7,8-dihydroneopterin 3-triphosphate(4-) + H2O => 2,5-Diamino-6-(5-triphosphoryl-3,4-trihydroxy-2-oxopentyl)- amino-4-oxopyrimidine | cytosol | 3.5.4.16 | WKE_RS12080 or (WP_001065677.1 or WKE_RS04310) | -

Genes: WKE_RS06545, WP_000004425.1, 1169395.3.1158.peg, 1169395.3.1853_22.peg, 1169395.3.3533_21.peg, WKE_RS20735, WP_001304842.1, 1169395.3.2971.peg, WKE_RS15140, WKE_RS22175, WP_000624375.1, 1169395.3.141_12.peg, 1169395.3.2486_11_19.peg, 1169395.3.3219_7.peg, WKE_RS07055, WP_000764731.1, WP_000445243.1, 1169395.3.3352.peg, WKE_RS10455, WP_001028626.1, WKE_RS11220, WP_000192752.1, WKE_RS08610, WKE_RS16665, WP_000555849.1, 1169395.3.245.peg, WP_000007515.1, WKE_RS02905, WKE_RS20055, WKE_RS12080, WP_001065677.1, WKE_RS04310

Subsystem: Folate metabolism